Cardiolipin Biosynthesis CL(i-13:0/i-12:0/18:2(9Z,11Z)/a-21:0)[rac] (SMP0376641)

Organism: Homo sapiens
Category: Metabolite Pathway / Metabolic

Description
Cardiolipin (CL) is an important component of the inner mitochondrial membrane where it constitutes about 20% of the total lipid composition. It is essential for the optimal function of numerous enzymes that are involved in mitochondrial energy metabolism (Wikipedia). Cardiolipin biosynthesis occurs mainly in the mitochondria, but there also exists an alternative synthesis route for CDP-diacylglycerol that takes place in the endoplasmic reticulum. This second route may supplement this pathway. All membrane-localized enzymes are coloured dark green in the image. First, dihydroxyacetone phosphate (or glycerone phosphate) from glycolysis is used by the cytosolic enzyme glycerol-3-phosphate dehydrogenase [NAD(+)] to synthesize sn-glycerol 3-phosphate. Second, the mitochondrial outer membrane enzyme glycerol-3-phosphate acyltransferase esterifies an acyl-group to the sn-1 position of sn-glycerol 3-phosphate to form 1-acyl-sn-glycerol 3-phosphate (lysophosphatidic acid or LPA). Third, the enzyme 1-acyl-sn-glycerol-3-phosphate acyltransferase converts LPA into phosphatidic acid (PA or 1,2-diacyl-sn-glycerol 3-phosphate) by esterifying an acyl-group to the sn-2 position of the glycerol backbone. PA is then transferred to the inner mitochondrial membrane to continue cardiolipin synthesis. Fourth, magnesium-dependent phosphatidate cytidylyltransferase catalyzes the conversion of PA into CDP-diacylglycerol. Fifth, CDP-diacylglycerol--glycerol-3-phosphate 3-phosphatidyltransferase synthesizes phosphatidylglycerophosphate (PGP). Sixth, phosphatidylglycerophosphatase and protein-tyrosine phosphatase dephosphorylates PGP to form phosphatidylglycerol (PG). Last, cardiolipin synthase catalyzes the synthesis of cardiolipin by transferring a phosphatidyl group from a second CDP-diacylglycerol to PG. It requires a divalent metal cation cofactor.

Reactions among these elements
1. Dihydroxyacetone phosphate + NADH => Glycerol 3-phosphate + NAD; catalyst: Glycerol-3-phosphate dehydrogenase [NAD(+)], cytoplasmic (GPD1)
2. Isotridecanoyl-CoA + Glycerol 3-phosphate => Coenzyme A + LysoPA(i-13:0/0:0); catalyst: Glycerol-3-phosphate acyltransferase (GPAM)
3. LysoPA(i-13:0/0:0) + Isododecanoyl-CoA => PA(i-13:0/i-12:0) + Coenzyme A; catalyst: 1-Acyl-sn-glycerol-3-phosphate acyltransferase epsilon (AGPAT5)
4. Cytidine triphosphate + PA(i-13:0/i-12:0) => Pyrophosphate + CDP-DG(i-13:0/i-12:0); catalyst: Phosphatidate cytidylyltransferase 2 (CDS2)
5. CDP-DG(i-13:0/i-12:0) + Glycerol 3-phosphate => PGP(i-13:0/i-12:0) + Cytidine monophosphate; catalyst: CDP-diacylglycerol--glycerol-3-phosphate 3-phosphatidyltransferase, mitochondrial (PGS1)

Proteins
Glycerol-3-phosphate dehydrogenase [NAD(+)], cytoplasmic (GPD1, P21695); 1-Acyl-sn-glycerol-3-phosphate acyltransferase epsilon (AGPAT5, Q9NUQ2); Phosphatidate cytidylyltransferase 2 (CDS2, O95674); CDP-diacylglycerol--glycerol-3-phosphate 3-phosphatidyltransferase, mitochondrial (PGS1, Q32NB8); Phosphatidylglycerophosphatase and protein-tyrosine phosphatase 1 (PTPMT1, Q8WUK0); Cardiolipin synthase (CRLS1, Q9UJA2); Glycerol-3-phosphate acyltransferase

Genes in the diagram
GPAM

Metabolites
CDP-DG(18:2(9Z,11Z)/a-21:0); CDP-DG(i-13:0/i-12:0); Coenzyme A; Cytidine monophosphate; Cytidine triphosphate; Dihydroxyacetone phosphate; Glycerol 3-phosphate; Hydrogen Ion; Isododecanoyl-CoA; Isotridecanoyl-CoA; LysoPA(i-13:0/0:0); NAD; NADH; PA(i-13:0/i-12:0); PG(16:0/16:0); PGP(i-13:0/i-12:0); Phosphate; Pyrophosphate; Water

References
PMID 16678169, PMID 21173190, PMID 22409430, PMID 18238778, PMID 16460752, PMID 24549054, PMID 7772607, PMID 14702039, PMID 17974005